# Acarbose and validamycin biosynthesis - Lysobacter sp. CW239
KEGG pathway lyw00525
Organism: Lysobacter sp. CW239 (Prokaryotes > Bacteria > other Gammaproteobacteria > Lysobacter)
Genes are placed on KEGG's reference pathway by orthology. The organism may not use every step.
Only part of this genome's gene assignments is listed here.
Class: Metabolism > Biosynthesis of other secondary metabolites

Reactions
* D-Glucose 1-phosphate => dTDP-glucose. dTTP + D-Glucose 1-phosphate <=> Diphosphate + dTDP-glucose (R02328, EC 2.7.7.24). Catalysed by glucose-1-phosphate thymidylyltransferase: rfbA (H2514_09505).
* dTDP-glucose => dTDP-4-oxo-6-deoxy-D-glucose. dTDP-glucose <=> dTDP-4-oxo-6-deoxy-D-glucose + H2O (R06513, EC 4.2.1.46). Catalysed by dTDP-glucose 4,6-dehydratase: rfbB (H2514_09510).
